Pyruvate metabolism in Oscillatoria acuminata PCC 6304
Subsystem of Path2Models BMID000000142052, a genome-scale metabolic model of Oscillatoria acuminata PCC 6304. It holds 30 reactions and 33 genes.
The model assigns no subsystems; reactions are grouped by the KEGG pathway of their KEGG reaction, so a group may be only a fragment of its pathway. Arrows are two-way because the pipeline did not curate directions.

- acetyl phosphate(2-) + ADP <-> acetate + ATP in the intracellular. ATP:acetate phosphotransferase (EC 2.7.2.1, 2.7.2.15), encoded by Oscil6304_5660.
- H(+) + acetate + ATP <-> diphosphate(3-) + acetyl AMP in the intracellular. ATP:acetate adenylyltransferase (EC 6.2.1.1), encoded by Oscil6304_2513.
- H(+) + AMP + acetyl-CoA(4-) <-> CoA + acetyl AMP in the intracellular. acetyl adenylate:CoA acetyltransferase (EC 6.2.1.1), encoded by Oscil6304_2513.
- acetyl phosphate(2-) + phosphate <-> diphosphate(3-) + acetate in the intracellular. diphosphate:acetate phosphotransferase (EC 2.7.2.12), encoded by Oscil6304_5660.
- H2O + acetyl phosphate(2-) <-> H(+) + acetate + phosphate in the intracellular. Acetyl phosphate phosphohydrolase (EC 3.6.1.7), encoded by Oscil6304_5424.
- CoA + acetate + ATP <-> acetyl-CoA(4-) + ADP + phosphate in the intracellular. Acetate:CoA ligase (ADP-forming) (EC 6.2.1.13), encoded by Oscil6304_2513.
- dihydrolipoylprotein + acetyl-CoA(4-) <-> CoA + [Dihydrolipoyllysine-residue acetyltransferase] S-acetyldihydrolipoyllysine in the intracellular. acetyl-CoA:enzyme N6-(dihydrolipoyl)lysine S-acetyltransferase (EC 2.3.1.12), encoded by Oscil6304_0035 or Oscil6304_0884 or Oscil6304_1602 or Oscil6304_2019.
- H(+) + [Dihydrolipoyllysine-residue acetyltransferase] S-acetyldihydrolipoyllysine + Thiamine diphosphate <-> 2-Hydroxyethyl-ThPP + Enzyme N6-(lipoyl)lysine in the intracellular. R03270 (EC 1.2.4.1), encoded by Oscil6304_0884 or Oscil6304_2019 or Oscil6304_0035 or Oscil6304_1602.
- H(+) + H(+) + pyruvate + Thiamine diphosphate <-> CO(2) + 2-Hydroxyethyl-ThPP in the intracellular. pyruvate:thiamin diphosphate acetaldehydetransferase (decarboxylating) (EC 1.2.4.1, 2.2.1.6, 4.1.1.1), encoded by Oscil6304_0884 or Oscil6304_2019 or Oscil6304_0234 or Oscil6304_1347 or Oscil6304_4955 or Oscil6304_0035 or Oscil6304_1602.
- CO(2) + ADP + phosphoenolpyruvate <-> ATP + oxaloacetate in the intracellular. ATP:oxaloacetate carboxy-lyase (transphosphorylating;phosphoenolpyruvate-forming) (EC 4.1.1.49), encoded by Oscil6304_5335 or Oscil6304_4786.
- H(+) + NADH(2-) + oxaloacetate <-> NAD(+) + (S)-malate in the intracellular. (S)-malate:NAD+ oxidoreductase (EC 1.1.1.299, 1.1.1.37, 1.1.1.38), encoded by Oscil6304_5304.
- NAD(+) + (S)-malate <-> NADH(2-) + CO(2) + pyruvate in the intracellular. (S)-malate:NAD+ oxidoreductase (decarboxylating) (EC 1.1.1.38, 1.1.1.39, 1.1.1.40, 4.1.1.3), encoded by Oscil6304_0260.
- H(+) + oxaloacetate + phosphate <-> CO(2) + H2O + phosphoenolpyruvate in the intracellular. phosphate:oxaloacetate carboxy-lyase (adding phosphate;phosphoenolpyruvate-forming) (EC 4.1.1.31), encoded by Oscil6304_4786 or Oscil6304_5335.
- H(+) + CO(2) + reduced ferredoxin + acetyl-CoA(4-) <-> CoA + oxidized ferredoxin + pyruvate in the intracellular. pyruvate:ferredoxin 2-oxidoreductase (CoA-acetylating) (EC 1.2.7.-, 1.2.7.1), encoded by Oscil6304_0035 or Oscil6304_0884 or Oscil6304_1602 or Oscil6304_2019 or Oscil6304_5338 or Oscil6304_5923.
- H(+) + NADH(2-) + pyruvate <-> (S)-lactate + NAD(+) in the intracellular. (S)-Lactate:NAD+ oxidoreductase (EC 1.1.1.27), encoded by Oscil6304_5299.
- 2 H(+) + pyruvate + 2 ferrocytochrome c <-> (S)-lactate + 2 ferricytochrome c in the intracellular. (S)-Lactate:ferricytochrome-c 2-oxidoreductase (EC 1.1.2.3), encoded by Oscil6304_5299.
- pyruvate + (S)-malate <-> (S)-lactate + oxaloacetate in the intracellular. (S)-Lactate:oxaloacetate oxidoreductase (EC 1.1.99.7), encoded by Oscil6304_5299.
- H(+) + oxaloacetate + GTP <-> CO(2) + GDP(2-) + phosphoenolpyruvate in the intracellular. GTP:oxaloacetate carboxy-lyase (adding GTP;phosphoenolpyruvate-forming) (EC 4.1.1.32), encoded by Oscil6304_4786 or Oscil6304_5335.
- H(+) + CO(2) + phosphoenolpyruvate + IDP <-> ITP(3-) + oxaloacetate in the intracellular. ITP:oxaloacetate carboxy-lyase (adding ITP; phosphoenolpyruvate-forming) (EC 4.1.1.32, 4.1.1.49), encoded by Oscil6304_4786 or Oscil6304_5335.
- H(+) + oxaloacetate + NADPH <-> NADP(+) + (S)-malate in the intracellular. (S)-malate:NADP+ oxidoreductase (EC 1.1.1.299, 1.1.1.82), encoded by Oscil6304_5304.
- pyruvate + ATP <-> H(+) + ADP + phosphoenolpyruvate in the intracellular. ATP:pyruvate 2-O-phosphotransferase (EC 2.7.1.40), encoded by Oscil6304_1525 or Oscil6304_1570 or Oscil6304_1966 or Oscil6304_1994 or Oscil6304_3193 or Oscil6304_5867.
- H2O + pyruvate + ATP <-> 2 H(+) + AMP + phosphoenolpyruvate + phosphate in the intracellular. ATP:pyruvate,water phosphotransferase (EC 2.7.9.2), encoded by Oscil6304_1994 or Oscil6304_3193 or Oscil6304_5867 or Oscil6304_1525 or Oscil6304_1570.
- pyruvate + ribonucleoside triphosphate <-> ribonucleoside diphosphate + phosphoenolpyruvate in the intracellular. NTP:pyruvate O2-phosphotransferase (EC 2.7.1.40), encoded by Oscil6304_1525 or Oscil6304_1570 or Oscil6304_1994 or Oscil6304_3193 or Oscil6304_5867.
- H(+) + NADH(2-) + Enzyme N6-(lipoyl)lysine <-> dihydrolipoylprotein + NAD(+) in the intracellular. enzyme N6-(dihydrolipoyl)lysine:NAD+ oxidoreductase (EC 1.8.1.4), encoded by Oscil6304_1602 or Oscil6304_0035 or Oscil6304_0884 or Oscil6304_2019.
- H(+) + NADH(2-) + acetyl-CoA(4-) <-> CoA + acetaldehyde + NAD(+) in the intracellular. acetaldehyde:NAD+ oxidoreductase (CoA-acetylating) (EC 1.2.1.10), encoded by Oscil6304_2900.
- CoA + pyruvate <-> acetyl-CoA(4-) + formate in the intracellular. Acetyl-CoA:formate C-acetyltransferase (EC 1.97.1.4, 2.3.1.54), encoded by Oscil6304_5338 or Oscil6304_0035 or Oscil6304_0884 or Oscil6304_1602 or Oscil6304_2019.
- H2O + acetyl-CoA(4-) + 3-methyl-2-oxobutanoate <-> H(+) + CoA + (2S)-2-isopropylmalate(2-) in the intracellular. acetyl-CoA:3-methyl-2-oxobutanoate C-acetyltransferase (thioester-hydrolysing, carboxymethyl-forming) (EC 2.3.3.13, 4.1.3.12), encoded by Oscil6304_0769 or Oscil6304_3636.
- H(+) + malonyl-CoA(5-) + ADP + phosphate <-> acetyl-CoA(4-) + ATP + bicarbonate in the intracellular. Acetyl-CoA:carbon-dioxide ligase (ADP-forming) (EC 6.4.1.2), encoded by Oscil6304_0004 or Oscil6304_0608 or Oscil6304_2072 or Oscil6304_2842.
- methylglyoxal + glutathione <-> (R)-S-lactoylglutathionate(1-) in the intracellular. (R)-S-Lactoylglutathione methylglyoxal-lyase (isomerizing) (EC 4.4.1.5), encoded by Oscil6304_0801.
- succinate(2-) + Ubiquinone <-> Ubiquinol + fumarate(2-) in the intracellular. Succinate:ubiquinone oxidoreductase (EC 1.3.5.1), encoded by Oscil6304_3398 or Oscil6304_3998.